Organism: Saccharomyces cerevisiae
Category: Metabolite Pathway / Metabolic

Description
The biosynthesis of cardiolipin (CL) begins in the endoplasmic reticulum. Glycerone phosphate interacts with an NADPH resulting in the release of NADP and glycerol 3-phosphate. Glycerol 3-phosphate reacts with glycerol-3-phosphate O-acyltransferase resulting in the release of 1-acyl-sn-glycerol 3-phosphate (lysophosphatidic acid or LysoPA). The resulting compound reacts with an acyl-CoA via lysophosphatidate acyltransferase, resulting in the release of a phosphatidic acid (PA or 1,2-diacyl-sn-glycerol 3-phosphate). Phosphatidic acid is transported to the mitochondrial outer membrane. Once in, it gets transported into the mitochondrial inner membrane. The phosphatidic acid reacts with cytidine triphosphate through a phosphatidate cytidyltransferase resulting in the release of a CDP-diacylglycerol (CDP-DG). The resulting compound reacts with a glycerol 3-phosphate through a CDP-diacylglycerol-glycerol-3-phosphate 3-phosphatidyltransferase resulting in the release of cytidine monophosphate and phosphatidylglycerophosphate (PGP). PGP reacts with phosphatidylglycerophosphatase GEP4 resulting in the release of phosphatidylglycerol (PG). PG reacts with a CDP-DG through a cardiolipin synthase resulting in the release of CL and cytidine monophosphate. Cardiolipin remodelling begins with the removal of an acyl chain to form 1-monolysocardiolipin (1-MLCL) via the lipase Cld1p. This is followed by the enzyme Taz1p transferring an acyl chain from a phospholipid (e.g. phosphatidylcholine) to reform cardiolipin.

Reactions and transport
1. Hydrogen Ion + Glycerone phosphate + NADPH => NADP + Glycerol 3-phosphate
2. (2E)-Hexadecenoyl-CoA + Glycerol 3-phosphate => Coenzyme A + 1-palmitoylglycerol 3-phosphate; catalysed by Glycerol-3-phosphate O-acyltransferase (GPT2, SCT1)
3. Palmityl-CoA + 1-palmitoylglycerol 3-phosphate => Coenzyme A + PA(10:0/14:1(11Z)); catalysed by oleoyl-CoA: lysophosphatidate acyltransferase (LOA1, ALE1, TGL4, SLC1, TGL5)
4. Transport: PA(10:0/14:1(11Z)) [Endoplasmic Reticulum] => PA(10:0/14:1(11Z)) [Mitochondrial Outer Membrane]; transporter: ERMES COMPLEX (MMM1, MDM12, MDM10, MDM34)
5. Transport: PA(10:0/14:1(11Z)) [Mitochondrial Outer Membrane] => PA(10:0/14:1(11Z)) [Inner Membrane]; transporter: Ups1/Mdm35p heterodimer (UPS1, MDM35)
6. Cytidine triphosphate + Hydrogen Ion + PA(10:0/14:1(11Z)) => CDP-DG(10:0/14:1(11Z)) + Pyrophosphate; catalysed by Phosphatidate cytidylyltransferase (CDS1, TAM41); EC 2.7.7.41
7. CDP-DG(10:0/14:1(11Z)) + Glycerol 3-phosphate => Cytidine monophosphate + PGP(16:0/16:0) + Hydrogen Ion; catalysed by CDP-diacylglycerol--glycerol-3-phosphate 3-phosphatidyltransferase (PGS1); EC 2.7.8.5
8. Water + PGP(16:0/16:0) => PG(16:0/16:0) + Phosphate; catalysed by Phosphatidylglycerophosphatase GEP4, mitochondrial (GEP4); EC 3.1.3.27
9. CDP-DG(18:1(9Z)/18:1(11Z)) + PG(16:0/16:0) => Cytidine monophosphate + CL(10:0/14:1(11Z)/18:1(9Z)/18:1(11Z)) + Hydrogen Ion; catalysed by Cardiolipin synthase (CMP-forming) (CRD1); EC 2.7.8.41
10. CL(10:0/14:1(11Z)/18:1(9Z)/18:1(11Z)) => CL(10:0/14:1(11Z)/18:1(9Z)/18:1(11Z)) (the change is not specified)
11. CL(10:0/14:1(11Z)/18:1(9Z)/18:1(11Z)) => 1-MLCL(0:0/16:0/16:0/16:0); catalysed by lipase Cldp1 (CENPK1137D_3078)
12. 1-MLCL(0:0/16:0/16:0/16:0) => 2-MLCL(16:0/16:0/16:0/0:0)
13. 2-MLCL(16:0/16:0/16:0/0:0) => 2-MLCL(16:0/16:0/16:0/0:0) (the change is not specified)
14. 2-MLCL(16:0/16:0/16:0/0:0) => CL(10:0/14:1(11Z)/18:1(9Z)/18:1(11Z)); catalysed by transacylase Taz1p (CENPK1137D_1833)

Proteins
Glycerol-3-phosphate O-acyltransferase 2 (GPT2, P36148); Glycerol-3-phosphate O-acyltransferase 1 (SCT1, P32784); acyl-CoA:lyso-phospholipid acyltransferase (ALE1, Q08548); Probable 1-acyl-sn-glycerol-3-phosphate acyltransferase (SLC1, P33333); Lipase 4 (TGL4, P36165); Lysophosphatidic acid:oleoyl-CoA acyltransferase 1 (LOA1, Q06508); Lipase 5 (TGL5, Q12043); CDP-diacylglycerol--glycerol-3-phosphate 3-phosphatidyltransferase (PGS1, P25578); Phosphatidate cytidylyltransferase, mitochondrial (TAM41, P53230); Phosphatidylglycerophosphatase GEP4, mitochondrial (GEP4, P38812); Protein UPS1, mitochondrial (UPS1, Q05776); Mitochondrial distribution and morphology protein 34 (MDM34, P53083); Phosphatidate cytidylyltransferase (CDS1, P38221); Mitochondrial distribution and morphology protein 35 (MDM35, O60200); Maintenance of mitochondrial morphology protein 1 (MMM1, P41800); Mitochondrial distribution and morphology protein 10 (MDM10, P18409); Mitochondrial distribution and morphology protein 12 (MDM12, Q92328); Cardiolipin synthase (CMP-forming) (CRD1, Q07560); lipase Cldp1 (CENPK1137D_3078, N1P9W4); transacylase Taz1p (CENPK1137D_1833, N1NWI7)

Metabolites
(2E)-Hexadecenoyl-CoA; 1-MLCL(0:0/16:0/16:0/16:0); 1-palmitoylglycerol 3-phosphate; 2-MLCL(16:0/16:0/16:0/0:0); CDP-DG(10:0/14:1(11Z)); CDP-DG(18:1(9Z)/18:1(11Z)); CL(10:0/14:1(11Z)/18:1(9Z)/18:1(11Z)); Coenzyme A; Cytidine monophosphate; Cytidine triphosphate; Glycerol 3-phosphate; Glycerone phosphate; Hydrogen Ion; NADP; NADPH; PA(10:0/14:1(11Z)); PG(16:0/16:0); PGP(16:0/16:0); Palmityl-CoA; Phosphate; Pyrophosphate; Water

References
PMID 8196651, PMID 7961476, PMID 15210723, PMID 7476212, PMID 8789261, PMID 9169874, PMID 11544256, PMID 8196765, PMID 24374639, PMID 7608137, PMID 1332308, PMID 8972579, PMID 8203164

Pathway: Cardiolipin Biosynthesis CL(10:0/14:1(11Z)/18:1(9Z)/18:1(11Z)) (SMP0003611, PW004409)